One subsystem of BF_SR_Cellulose (itsamit/BovineGut), a genome-scale metabolic model of an organism or community that the file does not name: 25 reactions and 11 genes.
The model file names no subsystems; reactions are grouped by the subsystem or pathway that their identifiers have in BiGG, VMH, KEGG or MetaCyc, so a group may be only a fragment of its pathway.

1. 3-Isopropylmalate hydro-lyase, EC 4.2.1.33
   3-Isopropylmalate <-> 2-Isopropylmaleate + H2O  (c0sr)
   Genes: fig|6666666.1104745.peg.2853 or fig|6666666.1104745.peg.2852 or ((fig|6666666.1104745.peg.2852) and (fig|6666666.1104745.peg.2853))

2. 2-Isopropylmalate hydro-lyase, EC 4.2.1.33
   2-Isopropylmalate <-> H2O + 2-Isopropylmaleate  (c0sr)
   Genes: fig|6666666.1104745.peg.2853 or fig|6666666.1104745.peg.2852 or ((fig|6666666.1104745.peg.2853) and (fig|6666666.1104745.peg.2852))

3. 3-Isopropylmalate:NAD+ oxidoreductase, EC 1.1.1.85
   NAD + 3-Isopropylmalate <-> 2-isopropyl-3-oxosuccinate + NADH + H+  (c0sr)
   Genes: fig|6666666.1104745.peg.2854 or fig|6666666.1104745.peg.2854

4. 2-Oxo-4-methyl-3-carboxypentanoate decarboxylation
   H+ + 2-isopropyl-3-oxosuccinate -> 4MOP + CO2  (c0sr)
   Genes: fig|6666666.1104745.peg.2854

5. 2 3 Dihydroxy 3 methylpentanoate hydro lyase, EC 4.2.1.9
   2,3-Dihydroxy-3-methylvalerate -> H2O + 3MOP  (c0sr)
   Genes: fig|6666666.1104745.peg.2449

6. 2R 3S 3 methylmalate NAD plus oxidoreductase, EC 1.1.1.85
   NADH + CO2 + 2-Oxobutyrate <-> D-erythro-3-Methylmalate + NAD  (c0sr)
   Genes: fig|6666666.1104745.peg.2854

7. pyruvate:pyruvate acetaldehydetransferase (decarboxylating), EC 2.2.1.6, 4.1.3.18
   2 Pyruvate + H+ -> (2S)-2-hydroxy-2-methyl-3-oxobutanoate + CO2  (c0sr)

8. (R)-2,3-Dihydroxy-3-methylbutanoate hydro-lyase, EC 4.2.1.9
   (2R)-2,3-dihydroxy-3-methylbutanoate -> H2O + 3-Methyl-2-oxobutanoate  (c0sr)

9. acetyl CoA 3 methyl 2 oxobutanoate C acetyltransferase thioester hydrolysing carboxymethyl forming, EC 2.3.3.13, 4.1.3.12
   H2O + Acetyl-CoA + 3-Methyl-2-oxobutanoate -> 2-Isopropylmalate + CoA + H+  (c0sr)
   Genes: fig|6666666.1104745.peg.1400

10. (S)-2-Aceto-2-hydroxybutanoate:NADP+ oxidoreductase (isomerizing), EC 1.1.1.86, 5.4.99.3
   2-Aceto-2-hydroxybutanoate <-> (R)-3-Hydroxy-3-methyl-2-oxopentanoate  (c0sr)

11. (R)-2,3-Dihydroxy-3-methylpentanoate:NADP+ oxidoreductase (isomerizing), EC 1.1.1.86
   NADP + 2,3-Dihydroxy-3-methylvalerate <-> NADPH + H+ + (R)-3-Hydroxy-3-methyl-2-oxopentanoate  (c0sr)

12. 3-Isopropylmalate hydro-lyase, EC 4.2.1.33
   3-Isopropylmalate <-> 2-Isopropylmaleate + H2O  (c0bf)
   Genes: fig|6666666.1032887.peg.2235 or fig|6666666.1032887.peg.2234 or ((fig|6666666.1032887.peg.2234) and (fig|6666666.1032887.peg.2235))

13. 2-Isopropylmalate hydro-lyase, EC 4.2.1.33
   2-Isopropylmalate <-> H2O + 2-Isopropylmaleate  (c0bf)
   Genes: fig|6666666.1032887.peg.2235 or fig|6666666.1032887.peg.2234 or ((fig|6666666.1032887.peg.2234) and (fig|6666666.1032887.peg.2235))

14. 3-Isopropylmalate:NAD+ oxidoreductase, EC 1.1.1.85
   NAD + 3-Isopropylmalate <-> 2-isopropyl-3-oxosuccinate + NADH + H+  (c0bf)
   Genes: fig|6666666.1032887.peg.37 or fig|6666666.1032887.peg.37

15. 2-Oxo-4-methyl-3-carboxypentanoate decarboxylation
   H+ + 2-isopropyl-3-oxosuccinate -> 4MOP + CO2  (c0bf)
   Genes: fig|6666666.1032887.peg.37

16. 2 3 Dihydroxy 3 methylpentanoate hydro lyase, EC 4.2.1.9
   2,3-Dihydroxy-3-methylvalerate -> H2O + 3MOP  (c0bf)
   Genes: fig|6666666.1032887.peg.35 or fig|6666666.1032887.peg.3503

17. 2R 3S 3 methylmalate NAD plus oxidoreductase, EC 1.1.1.85
   NADH + CO2 + 2-Oxobutyrate <-> D-erythro-3-Methylmalate + NAD  (c0bf)
   Genes: fig|6666666.1032887.peg.37

18. rxn02751
   Citraconate + H2O <-> D-erythro-3-Methylmalate  (c0bf)

19. (R)-2,3-Dihydroxy-3-methylpentanoate:NADP+ oxidoreductase (isomerizing), EC 1.1.1.86
   NADP + 2,3-Dihydroxy-3-methylvalerate <-> (R)-3-Hydroxy-3-methyl-2-oxopentanoate + NADPH + H+  (c0bf)

20. (S)-2-Aceto-2-hydroxybutanoate:NADP+ oxidoreductase (isomerizing), EC 1.1.1.86, 5.4.99.3
   2-Aceto-2-hydroxybutanoate <-> (R)-3-Hydroxy-3-methyl-2-oxopentanoate  (c0bf)

21. (R)-2-Methylmalate hydro-lyase, EC 4.2.1.35
   H2O + Citraconate <-> D-Citramalate  (c0bf)

22. rxn05109, EC 2.3.1.182
   H2O + Pyruvate + Acetyl-CoA -> CoA + H+ + D-Citramalate  (c0bf)

23. (R)-2,3-Dihydroxy-3-methylbutanoate hydro-lyase, EC 4.2.1.9
   (2R)-2,3-dihydroxy-3-methylbutanoate -> H2O + 3-Methyl-2-oxobutanoate  (c0bf)

24. acetyl CoA 3 methyl 2 oxobutanoate C acetyltransferase thioester hydrolysing carboxymethyl forming, EC 2.3.3.13, 4.1.3.12
   H2O + Acetyl-CoA + 3-Methyl-2-oxobutanoate -> 2-Isopropylmalate + CoA + H+  (c0bf)
   Genes: fig|6666666.1032887.peg.1500

25. pyruvate:pyruvate acetaldehydetransferase (decarboxylating), EC 2.2.1.6, 4.1.3.18
   2 Pyruvate + H+ -> CO2 + (2S)-2-hydroxy-2-methyl-3-oxobutanoate  (c0bf)

Subsystem: Valine, leucine and isoleucine biosynthesis